Glutathione metabolism in Lentilactobacillus senioris DSM 24302 = JCM 17472
Subsystem of Lactobacillus senioris DSM 24302 = JCM 17472 (Tjmoutinho/Lactobacillus), a genome-scale metabolic model of Lentilactobacillus senioris DSM 24302 = JCM 17472. It holds 4 reactions and 3 genes.
The model file names no subsystems; reactions are grouped by the subsystem or pathway that their identifiers have in BiGG, VMH, KEGG or MetaCyc, so a group may be only a fragment of its pathway.

- H2O + Cys-Gly <=> Glycine + L-Cysteine in the cytosol. L-cysteinylglycine dipeptidase (EC 3.4.11.1, 3.4.11.2, 3.4.11.23), encoded by 1423802_._4_._peg_._943.
- L-Glutamate + Cys-Gly => H2O + GSH in the cytosol. glutathione gamma-glutamylaminopeptidase (EC 2.3.2.2, 3.4.19.13), no gene assigned.
- H2O2 + 2 GSH => 2 H2O + Oxidized glutathione in the cytosol. Glutathione:hydrogen-peroxide oxidoreductase (EC 1.11.1.9), encoded by 1423802_._4_._peg_._1229 or 1423802_._4_._peg_._1229.
- 2 GSH + H2S2O3 <=> H+ + Sulfite + Oxidized glutathione + H2S in the cytosol. Thiosulfate:thiol sulfurtransferase (EC 2.8.1.3), encoded by 1423802_._4_._peg_._52.

Genes: 1423802_._4_._peg_._943, 1423802_._4_._peg_._1229, 1423802_._4_._peg_._52